Valine, leucine and isoleucine biosynthesis - Bacillus sp. FJAT-18017
KEGG pathway bacf00290
Organism: Bacillus sp. FJAT-18017 (Prokaryotes > Bacteria > Bacilli > Bacillus)
Genes are placed on KEGG's reference pathway by orthology. The organism may not use every step.
Only part of this genome's gene assignments is listed here.
Class: Metabolism > Amino acid metabolism

Reactions
  (R)-2,3-Dihydroxy-3-methylbutanoate => 3-Methyl-2-oxobutanoic acid. (R)-2,3-Dihydroxy-3-methylbutanoate <=> 3-Methyl-2-oxobutanoic acid + H2O (R04441, EC 4.2.1.9). Catalysed by dihydroxy-acid dehydratase: AM500_22175.
  (R)-2,3-Dihydroxy-3-methylpentanoate => (S)-3-Methyl-2-oxopentanoic acid. (R)-2,3-Dihydroxy-3-methylpentanoate <=> (S)-3-Methyl-2-oxopentanoic acid + H2O (R05070, EC 4.2.1.9). Catalysed by dihydroxy-acid dehydratase: AM500_22175.

Modules complete in this genome
  Valine/isoleucine biosynthesis, pyruvate => valine / 2-oxobutanoate => isoleucine (M00019)
  Isoleucine biosynthesis, threonine => 2-oxobutanoate => isoleucine (M00570)
